One subsystem of simplified_wt_putida (SBGlab/PET2PHA), a genome-scale metabolic model of Pseudomonas putida KT2440: 4 reactions and 4 genes.
The model file names no subsystems; reactions are grouped by the subsystem or pathway that their identifiers have in BiGG, VMH, KEGG or MetaCyc, so a group may be only a fragment of its pathway.

- H + 2 Glyoxylate => CO2 + 2 Hydroxy 3 oxopropanoate in the cytosol. glyoxalate carboligase (EC 4.1.1.47), encoded by PP_4297.
- ATP + R Glycerate => ADP + H + 3 Phospho D glycerate in the cytosol. glycerate kinase (EC 2.7.1.31), encoded by PP_3178.
- H + Nicotinamide adenine dinucleotide reduced + Glyoxylate => NAD+ + Glycolate in the cytosol. Glycolate dehydrogenase NAD (EC 1.1.1.26, 1.1.1.29, 1.1.1.79), encoded by PP_0762.
- H + Nicotinamide adenine dinucleotide phosphate reduced + Glyoxylate => NADP+ + Glycolate in the cytosol. Glycolate dehydrogenase NADP (EC 1.1.1.79), encoded by PP_4300.

Genes: PP_4297, PP_3178, PP_0762, PP_4300

Subsystem: Glyoxylate Metabolism